Pathway: Base excision repair - Listeria monocytogenes CLIP 80459 (serotype 4b)
KEGG pathway lmc03410
Organism: Listeria monocytogenes CLIP 80459 (serotype 4b) (Prokaryotes > Bacteria > Bacilli > Listeria)
Projected from a reference pathway through KEGG orthologs, so not all of it need apply to this organism.
Class: Genetic Information Processing > Replication and repair

[Genes]
* nth (Lm4b_01911): Putative endonuclease III (DNA repair) [K10773; EC 3.2.2.-, 4.2.99.18]
* Lm4b_00408: Putative uracil-DNA glycosylase [K03648; EC 3.2.2.27]
* Lm4b_01232: Putative uracil-DNA glycosylase [K03648; EC 3.2.2.27]
* Lm4b_01703: Putative A/G-specific adenine glycosylase [K03575; EC 3.2.2.31]
* Lm4b_00947: Putative 3-methyladenine DNA glycosylase [K03652; EC 3.2.2.21]
* mutM (Lm4b_01575): Putative formamidopyrimidine-DNA glycosylase [K10563; EC 3.2.2.23, 4.2.99.18]
* Lm4b_01650: Putative dna-3-methyladenine glycosidase [K01246; EC 3.2.2.20]
* Lm4b_01798: Putative 3'-exo-deoxyribonuclease exoA [K01142; EC 3.1.11.2]
* Lm4b_01459: Putative endonuclease IV [K01151; EC 3.1.21.2]
* polA (Lm4b_01576): DNA polymerase I [K02335; EC 2.7.7.7]
* Lm4b_01535: Putative single-stranded-DNA-specific exonuclease (RecJ) [K07462; EC 3.1.-.-]
* Lm4b_01772: Putative DNA ligase [K01972; EC 6.5.1.2]
